Path2Models BMID000000140705: Riboflavin metabolism
Organism: Meiothermus ruber (strain ATCC 35948 / DSM 1279 / VKM B-1258 / 21)
11 reactions and 12 genes.
The model assigns no subsystems; reactions are grouped by the KEGG pathway of their KEGG reaction, so a group may be only a fragment of its pathway. Arrows are two-way because the pipeline did not curate directions.

1. ATP:FMN adenylyltransferase, EC 2.7.7.2
   H(+) + ATP + flavin mononucleotide <-> diphosphate(3-) + FAD  (intracellular)
   Genes: Mrub_0996 or MetaCyc_GI6U_1018_MONOMER
   KEGG R00161

2. GTP 7,8-8,9-dihydrolase (diphosphate-forming), EC 3.5.4.25
   3 H2O + GTP <-> 2 H(+) + diphosphate(3-) + formate + 2,5-diamino-4-hydroxy-6-(5-phosphonatoribosylamino)pyrimidine(3-)  (intracellular)
   Genes: Mrub_1253 or MetaCyc_GI6U_1282_MONOMER
   KEGG R00425

3. 2,5-Diamino-6-hydroxy-4-(5-phosphoribosylamino)-pyrimidine 2-aminohydrolase, EC 3.5.4.26
   H(+) + H2O + 2,5-diamino-4-hydroxy-6-(5-phosphonatoribosylamino)pyrimidine(3-) <-> NH4(+) + 5-amino-6-(5-phospho-D-ribosylamino)uracil  (intracellular)
   Genes: Mrub_1255 or MetaCyc_GI6U_1284_MONOMER
   KEGG R03459

4. 5-amino-6-(5-phosphoribitylamino)uracil:NADP+ 1'-oxidoreductase, EC 1.1.1.193
   H(+) + 5-amino-6-(5-phospho-D-ribosylamino)uracil + NADPH <-> 5-amino-6-(5-phospho-D-ribitylamino)uracil + NADP(+)  (intracellular)
   Genes: Mrub_1255 or MetaCyc_GI6U_1284_MONOMER
   KEGG R03458

5. R07280, EC 3.1.3.-
   5-amino-6-(D-ribitylamino)uracil + phosphate <-> 5-amino-6-(5-phospho-D-ribitylamino)uracil + H2O  (intracellular)
   KEGG R07280

6. D-ribulose 5-phosphate formate-lyase (L-3,4-dihydroxybutan-2-one 4-phosphate-forming), EC 4.1.99.12
   H(+) + 1-deoxy-L-glycero-tetrulose 4-phosphate + formate <-> D-ribulose 5-phosphate(2-)  (intracellular)
   Genes: Mrub_1253 or MetaCyc_GI6U_1282_MONOMER
   KEGG R07281

7. ATP:riboflavin 5'-phosphotransferase, EC 2.7.1.26
   H(+) + flavin mononucleotide + ADP <-> riboflavin + ATP  (intracellular)
   Genes: Mrub_0996 or MetaCyc_GI6U_1018_MONOMER
   KEGG R00549

8. 6,7-Dimethyl-8-(1-D-ribityl)lumazine:6,7-dimethyl-8-(1-D-ribityl)lumazine 2,3-butanediyltransferase, EC 2.5.1.9
   H(+) + riboflavin + 5-amino-6-(D-ribitylamino)uracil <-> H(+) + 2 6,7-dimethyl-8-(1-D-ribityl)lumazine  (intracellular)
   Genes: Mrub_1254 or MetaCyc_GI6U_1283_MONOMER or MetaCyc_GI6U_1285_MONOMER
   KEGG R00066

9. 5-amino-6-(D-ribitylamino)uracil butanedionetransferase, EC 2.5.1.78, 2.5.1.9
   H(+) + 6,7-dimethyl-8-(1-D-ribityl)lumazine + 2 H2O + phosphate <-> H(+) + 1-deoxy-L-glycero-tetrulose 4-phosphate + 5-amino-6-(D-ribitylamino)uracil  (intracellular)
   Genes: Mrub_1256 or MetaCyc_GI6U_1285_MONOMER
   KEGG R04457

10. CTP:riboflavin 5'-phosphotransferase, EC 2.7.1.161
   H(+) + CDP + flavin mononucleotide <-> riboflavin + CTP(3-)  (intracellular)
   Genes: Mrub_0996
   KEGG R08574

11. FMNH2:NAD+ oxidoreductase, EC 1.5.1.-, 1.5.1.29, 1.5.1.39, 1.5.1.41, 1.5.1.42
   2 H(+) + NADH(2-) + flavin mononucleotide <-> FMNH2 + NAD(+)  (intracellular)
   Genes: MetaCyc_GI6U_777_MONOMER or MetaCyc_GI6U_2155_MONOMER
   KEGG R05705